AGORA2 Capnocytophaga ochracea DSM 7271: Tetrahydrobiopterin metabolism
Organism: Capnocytophaga ochracea DSM 7271
3 reactions and 2 genes.

reaction | equation | compartment | EC | gene rule | PMID
DHPR: 6, 7-Dihydropteridine Reductase | 6,7-dihydrobiopterin + H+ + NADH => NAD+ + 5,6,7,8-tetrahydrobiopterin | cytosol | 1.5.1.34 | g.1959.peg.1700 | -
GTPCI: GTP Cyclohydrolase I | GTP + H2O => 7,8-dihydroneopterin 3-triphosphate(4-) + Formate + H+ | cytosol | 3.5.4.16 | 521097.5.49_1.peg | -
r0398: NADPH:6, 7-Dihydropteridine Oxidoreductase Ec:1.5.1.34 | 6,7-dihydrobiopterin + H+ + NADPH => NADP+ + 5,6,7,8-tetrahydrobiopterin | cytosol | - | g.1959.peg.1700 | -